One subsystem of blankName (saracardoso/Metabolic_Models), a genome-scale metabolic model of Homo sapiens: 38 reactions and 31 genes.

reaction | equation | compartment | EC | gene rule | PMID
MAR04122 | H2O + 2 NAD+ + UDP-glucose => 3 H+ + 2 NADH + UDP-glucuronate | cytosol | 1.1.1.22 | UGDH | 9737970, 9850599
MAR04837 | H2O + trehalose => 2 glucose | extracellular | 3.2.1.28 | TREH or PGGHG | 5125320, 8222277, 8773341, 9427547 Closed in the default model.
MAR09727 | UDP-glucose => H+ + UDP + glycogen | cytosol | 2.4.1.11 | GYS1 or GYS2 or PPP1R3C or PPP1R3B | - Closed in the default model.
MAR08568 | H2O + maltodecaose => fructose + maltononaose | cytosol | 3.2.1.1 | LYZL1 or AMY1B or AMY1C or AMY1A or AMY2B or AMY2A | - Closed in the default model.
MAR08570 | 2 H2O + maltononaose => 2 fructose + maltoheptaose | cytosol | 3.2.1.1 | LYZL1 or AMY1B or AMY1C or AMY1A or AMY2B or AMY2A | - Closed in the default model.
MAR08572 | H2O + maltoheptaose => fructose + maltohexaose | cytosol | 3.2.1.1 | LYZL1 or AMY1B or AMY1C or AMY1A or AMY2B or AMY2A | - Closed in the default model.
MAR08574 | H2O + maltohexaose => fructose + maltopentaose | cytosol | 3.2.1.1 | LYZL1 or AMY1B or AMY1C or AMY1A or AMY2B or AMY2A | - Closed in the default model.
MAR08576 | H2O + maltopentaose => fructose + maltotetraose | cytosol | 3.2.1.1 | LYZL1 or AMY1B or AMY1C or AMY1A or AMY2B or AMY2A | - Closed in the default model.
MAR08578 | H2O + maltotetraose => fructose + maltotriose | cytosol | 3.2.1.1 | LYZL1 or AMY1B or AMY1C or AMY1A or AMY2B or AMY2A | -
MAR08591 | H2O + maltotriose => glucose + maltose | cytosol | 3.2.1.20 | GANC or MGAM | - Closed in the default model.
MAR08582 | H2O + maltose => 2 fructose | cytosol | 3.2.1.1 | LYZL1 or AMY1B or AMY1C or AMY1A or AMY2B or AMY2A | - Closed in the default model.
MAR08587 | H2O + maltose => 2 glucose | cytosol | 3.2.1.20 | GANC or MGAM | - Closed in the default model.
MAR08580 | H2O + maltotriose => fructose + maltose | cytosol | 3.2.1.1 | LYZL1 or AMY1B or AMY1C or AMY1A or AMY2B or AMY2A | -
MAR08569 | H2O + maltodecaose => glucose + maltononaose | extracellular | 3.2.1.1 | LYZL1 or AMY1B or AMY1C or AMY1A or AMY2B or AMY2A | - Closed in the default model.
MAR08571 | 2 H2O + maltononaose => 2 glucose + maltoheptaose | extracellular | 3.2.1.1 | LYZL1 or AMY1B or AMY1C or AMY1A or AMY2B or AMY2A | - Closed in the default model.
MAR08573 | H2O + maltoheptaose => glucose + maltohexaose | extracellular | 3.2.1.1 | LYZL1 or AMY1B or AMY1C or AMY1A or AMY2B or AMY2A | - Closed in the default model.
MAR08575 | H2O + maltohexaose => glucose + maltopentaose | extracellular | 3.2.1.1 | LYZL1 or AMY1B or AMY1C or AMY1A or AMY2B or AMY2A | - Closed in the default model.
MAR08577 | H2O + maltopentaose => glucose + maltotetraose | extracellular | 3.2.1.1 | LYZL1 or AMY1B or AMY1C or AMY1A or AMY2B or AMY2A | - Closed in the default model.
MAR08579 | H2O + maltotetraose => glucose + maltotriose | extracellular | 3.2.1.1 | LYZL1 or AMY1B or AMY1C or AMY1A or AMY2B or AMY2A | - Closed in the default model.
MAR08581 | H2O + maltotriose => glucose + maltose | extracellular | 3.2.1.1 | LYZL1 or AMY1B or AMY1C or AMY1A or AMY2B or AMY2A | - Closed in the default model.
MAR03989 | H2O + maltose => 2 glucose | extracellular | 3.2.1.20 | CAPN3 or GAA or GANC or MGAM | 1885588, 2141837, 3128290, 6362728, 7358666
MAR08592 | H2O + maltotriose => glucose + maltose | lysosome | 3.2.1.20 | GAA | - Closed in the default model.
MAR08589 | H2O + maltose => 2 glucose | lysosome | 3.2.1.20 | GAA | - Closed in the default model.
MAR08583 | 8 H2O + starch structure 1 => 8 glucose + starch structure 2 | extracellular | 3.2.1.3 | MGAM | - Closed in the default model.
MAR08584 | H2O + starch structure 2 => glucose + maltose | extracellular | 3.2.1.10 | SI | - Closed in the default model.
Alpha-Amylase, Extracellular (Glygn2 -> Glygn4) | 8 H2O + glycogenin G4G7 => 8 glucose + Glycogen, Structure 4 (Glycogenin-1,6-{2[1,4-Glc], [1,4-Glc]}) | extracellular | 3.2.1.1 | (SLC7A9 and SLC3A1) or SLC3A2 or AMY1B or AMY1C or AMY1A or AMY2B or AMY2A | - Closed in the default model.
Oligo-1, 6-Glucosidase (Glygn4 -> Glygn5), Extracellular | H2O + Glycogen, Structure 4 (Glycogenin-1,6-{2[1,4-Glc], [1,4-Glc]}) => glucose + Glycogen, Structure 5 (Glycogenin-2[1,4-Glc]) | extracellular | 3.2.1.10 | SI | - Closed in the default model.
Alpha, Alpha-Trehalase | H2O + trehalose => 2 glucose | cytosol | 3.2.1.28 | TREH or PGGHG | - Closed in the default model.
UDPglucose Pyrophosphohydrolase | H2O + UDP-glucose => 2 H+ + UMP + glucose-1-phosphate | extracellular | 3.6.1.45 | ENPP3 or ENPP1 | 11579996, 11946484, 12429023, 12846830, 1315502, 2822037, 2848456, 3001038, 4403504, 7532398, 7860751, 8001561
MAR05395 | glycogenin + 8 UDP-glucose => glycogenin G8 + 8 H+ + 8 UDP | cytosol | 2.4.1.186 | GYG2 or GYG1 | 12133002, 4475632, 5810070
MAR05396 | glycogenin G8 + 3 UDP-glucose => glycogenin G11 + 3 H+ + 3 UDP | cytosol | 2.4.1.11 | GYG2 or GYS1 or GYS2 or GYG1 | 12133002, 4475632, 5810070
MAR05397 | glycogenin G11 => glycogenin G4G7 | cytosol | 2.4.1.18 | GBE1 | 12133002, 4475632, 5810070
MAR05398 | glycogenin G4G7 + 3 Pi => 3 glucose-1-phosphate + glycogenin G4G4 | cytosol | 2.4.1.1 | PYGM or PYGL or PYGB | 12133002, 4475632, 5810070
MAR08585 | 1,3-bisphospho-D-glycerate + glucose-1-phosphate => 3-phospho-D-glycerate + glucose-1,6-bisphosphate | cytosol | 2.7.1.106 | PGM2L1 | -
MAR05399 | glycogenin G4G4 => glycogenin G7G1 | cytosol | 2.4.1.25 | AGL | 12133002, 4475632, 5810070 Closed in the default model.
MAR05400 | glycogenin G7G1 + H2O => glucose + glycogenin G7 | cytosol | 3.2.1.33 | AGL | 12133002, 4475632, 5810070 Closed in the default model.
MAR05401 | glycogenin G7 + 7 Pi => 7 glucose-1-phosphate + glycogenin | cytosol | 2.4.1.1 | PYGM or PYGL or PYGB | 12133002, 4475632, 5810070
Glycogen Debranching Enzyme | glycogenin G4G4 + H2O => glucose + glycogenin G7 | cytosol | 3.2.1.33 | AGL | 1374391

Subsystem: Starch and sucrose metabolism